Glycine, serine, alanine, and threonine metabolism in Staphylococcus aureus M1036
Subsystem of AGORA2 Staphylococcus aureus M1036, a genome-scale metabolic model of Staphylococcus aureus M1036, version 2.01. It holds 22 reactions and 23 genes.

1. aspartate kinase, irreversible
   L-aspartate + ATP => 4-Phospho-L-aspartate + ADP  (cytosol)
   Genes: 1158711.3.872.peg or 1158711.3.937.peg

2. aspartate-semialdehyde dehydrogenase, EC 1.2.1.11
   L-Aspartate 4-semialdehyde + NADP+ + phosphate <=> 4-Phospho-L-aspartate + H+ + NADPH  (cytosol)
   Genes: 1158711.3.938_2.peg
   MetaNetX MNXR832

3. choline dehydrogenase, EC 1.1.1.-, 1.1.1.1
   Choline + NAD+ => betaine aldehyde + H+ + NADH  (cytosol)
   Genes: U59_RS15340
   Rhea 33054; KEGG R08557; MetaNetX MNXR96697

4. betaine-aldehyde dehydrogenase, EC 1.2.1.8
   betaine aldehyde + H2O + NAD+ => glycine betaine + 2 H+ + NADH  (cytosol)
   Genes: U59_RS15345
   Rhea 15308; KEGG R02565; MetaNetX MNXR96237

5. betaine-aldehyde dehydrogenase, EC 1.2.1.8
   betaine aldehyde + H2O + NADP+ => glycine betaine + 2 H+ + NADPH  (cytosol)
   Genes: U59_RS15345
   Rhea 30070; KEGG R02566; MetaNetX MNXR96238

6. glycerate dehydrogenase, EC 1.1.1.29
   H+ + 3-hydroxypyruvate + NADH <=> D-glycerate + NAD+  (cytosol)
   Genes: U59_RS06425 or U59_RS13825
   MetaNetX MNXR2769

7. Glycerate dehydrogenase (NADP), EC 1.1.1.79, 1.1.1.81
   H+ + 3-hydroxypyruvate + NADPH <=> D-glycerate + NADP+  (cytosol)
   Genes: U59_RS13825 or U59_RS06425
   MetaNetX MNXR3016

8. homoserine dehydrogenase (NADH), EC 1.1.1.3
   L-homoserine + NAD+ <=> L-Aspartate 4-semialdehyde + H+ + NADH  (cytosol)
   Genes: 1158711.3.873.peg
   MetaNetX MNXR3044

9. homoserine dehydrogenase (NADPH), EC 1.1.1.3
   L-homoserine + NADP+ <=> L-Aspartate 4-semialdehyde + H+ + NADPH  (cytosol)
   Genes: 1158711.3.873.peg
   MetaNetX MNXR3045

10. homoserine kinase, EC 2.7.1.39
   ATP + L-homoserine => ADP + H+ + O-phosphonato-L-homoserine(2-)  (cytosol)
   Genes: 1158711.3.875_6.peg
   Rhea 13988; KEGG R01771; MetaNetX MNXR100737

11. Threonine Synthase, EC 4.2.3.1
   H2O + O-phosphonato-L-homoserine(2-) => phosphate + L-threonine  (cytosol)
   Genes: 1158711.3.874.peg
   KEGG R01466; MetaNetX MNXR104846

12. Threonine aldolase
   L-threonine => Acetaldehyde + Glycine  (cytosol)
   Genes: 1158711.3.861.peg

13. glycine-cleavage complex, EC 1.4.4.2
   Glycine + H+ + Lipoylprotein => S-Aminomethyldihydrolipoylprotein + CO2  (cytosol)
   Genes: U59_RS09970 or U59_RS09975
   MetaNetX MNXR55549

14. glycine cleavage complex, EC 2.1.2.10
   S-Aminomethyldihydrolipoylprotein + 5,6,7,8-Tetrahydrofolate => Dihydrolipolprotein + 5,10-Methylenetetrahydrofolate + Ammonium  (cytosol)
   Genes: U59_RS09980 and U59_RS06290
   MetaNetX MNXR82977

15. glycine-cleavage complex, EC 1.8.1.4
   Dihydrolipolprotein + NAD+ => H+ + Lipoylprotein + NADH  (cytosol)
   Genes: (unknown gene and U59_RS06290) or (U59_RS09975 and U59_RS06290 and U59_RS09970)
   MetaNetX MNXR2572

16. Glycine Hydroxymethyltransferase, Reversible, EC 2.1.2.1
   L-serine + 5,6,7,8-Tetrahydrofolate <=> Glycine + H2O + 5,10-Methylenetetrahydrofolate  (cytosol)
   Genes: 1158711.3.1703.peg
   Rhea 15484; KEGG R00945; MetaNetX MNXR100142

17. glycine C-acetyltransferase irreversible
   Acetyl-CoA + Glycine => L-2-amino-3-oxobutanoic acid + CoA  (cytosol)
   Genes: 1158711.3.137_4.peg

18. L-threonine dehydrogenase, EC 1.1.1.103
   NAD+ + L-threonine => L-2-amino-3-oxobutanoic acid + H+ + NADH  (cytosol)
   Genes: 1158711.3.140.peg
   MetaNetX MNXR69968

19. L-Threonine Deaminase, EC 4.3.1.19
   L-threonine => 2-Oxobutanoate + Ammonium  (cytosol)
   Genes: 1158711.3.1651_3.peg or 1158711.3.979_2.peg
   KEGG R00996; MetaNetX MNXR104714

20. 3-Phospho-D-glycerateNAD+ 2-oxidoreductase, EC 1.1.1.95
   3-Phospho-D-glycerate + NAD+ <=> 3-phosphonatooxypyruvate(3-) + H+ + NADH  (cytosol)
   Genes: U59_RS10895
   MetaNetX MNXR4184

21. Phosphoserine Transaminase, EC 2.6.1.52
   3-phosphonatooxypyruvate(3-) + L-glutamate => 2-Oxoglutarate + O-Phospho-L-serine  (cytosol)
   Genes: 1158711.3.1330_3.peg
   Rhea 14332; KEGG R04173; MetaNetX MNXR103225

22. Phosphoserine Phosphatase (L-Serine), EC 3.1.3.3
   H2O + O-Phospho-L-serine => phosphate + L-serine  (cytosol)
   Genes: 1158711.3.1332_4.peg
   Rhea 21211; KEGG R00582; MetaNetX MNXR103260

Genes: 1158711.3.938_2.peg, 1158711.3.872.peg, 1158711.3.937.peg, U59_RS15345, U59_RS15340, U59_RS09970, U59_RS09975, U59_RS09980, U59_RS06290, 1158711.3.1703.peg, 1158711.3.137_4.peg, U59_RS06425, U59_RS13825, 1158711.3.873.peg, 1158711.3.875_6.peg, U59_RS10895, 1158711.3.1330_3.peg, 1158711.3.1332_4.peg, 1158711.3.861.peg, 1158711.3.140.peg, 1158711.3.1651_3.peg, 1158711.3.979_2.peg, 1158711.3.874.peg